Amino sugar and nucleotide sugar metabolism in Streptococcus suis A7
Subsystem of Path2Models BMID000000142569, a genome-scale metabolic model of Streptococcus suis A7. It holds 36 reactions and 38 genes.
The model assigns no subsystems; reactions are grouped by the KEGG pathway of their KEGG reaction, so a group may be only a fragment of its pathway. Arrows are two-way because the pipeline did not curate directions.

- UDP-D-glucose(2-) <=> UDP-alpha-D-galactose in the intracellular. UDP-glucose 4-epimerase (EC 5.1.3.2), encoded by SSUA7_1272.
- alpha-D-galactose 1-phosphate(2-) + UDP-D-glucose(2-) <=> alpha-D-glucose 1-phosphate(2-) + UDP-alpha-D-galactose in the intracellular. UDP-glucose:alpha-D-galactose-1-phosphate uridylyltransferase (EC 2.7.7.12), encoded by SSUA7_0333.
- alpha-D-glucose 6-phosphate(2-) <=> alpha-D-glucose 1-phosphate(2-) in the intracellular. alpha-D-Glucose 1-phosphate 1,6-phosphomutase (EC 5.4.2.10, 5.4.2.2, 5.4.2.5, 5.4.2.6, 5.4.2.8), encoded by SSUA7_0640.
- H(+) + diphosphate(3-) + UDP-D-glucose(2-) <=> H(+) + UTP (3-) + alpha-D-glucose 1-phosphate(2-) in the intracellular. UTP:alpha-D-glucose-1-phosphate uridylyltransferase (EC 2.7.7.9), encoded by SSUA7_1859.
- H(+) + ATP + alpha-D-glucose 1-phosphate(2-) <=> diphosphate(3-) + ADP-D-glucose in the intracellular. ATP:alpha-D-glucose-1-phosphate adenylyltransferase (EC 2.7.7.27), encoded by SSUA7_0888 or SSUA7_0889.
- H(+) + diphosphate(3-) + UDP-N-acetyl-alpha-D-glucosamine(2-) <=> H(+) + UTP (3-) + N-acetyl-alpha-D-glucosamine 1-phosphate(2-) in the intracellular. UTP:N-acetyl-alpha-D-glucosamine-1-phosphate uridylyltransferase (EC 2.7.7.23), encoded by SSUA7_1416.
- H(+) + CoA + N-acetyl-alpha-D-glucosamine 1-phosphate(2-) <=> acetyl-CoA(4-) + alpha-D-glucosamine 1-phosphate(1-) in the intracellular. Acetyl-CoA:D-glucosamine-1-phosphate N-acetyltransferase (EC 2.3.1.157), encoded by SSUA7_1416.
- H(+) + CoA + N-acetyl-D-glucosamine 6-phosphate <=> acetyl-CoA(4-) + 2-ammonio-2-deoxy-D-glucopyranose 6-phosphate(1-) in the intracellular. acetyl-CoA:D-glucosamine-6-phosphate N-acetyltransferase (EC 2.3.1.4), encoded by SSUA7_1109.
- L-glutamine zwitterion + beta-D-fructofuranose 6-phosphate(2-) <=> 2-ammonio-2-deoxy-D-glucopyranose 6-phosphate(1-) + L-glutamate in the intracellular. L-glutamine:D-fructose-6-phosphate isomerase (deaminating) (EC 2.6.1.16), encoded by SSUA7_0504 or SSUA7_0589.
- H2O + 2-ammonio-2-deoxy-D-glucopyranose 6-phosphate(1-) <=> NH4(+) + beta-D-fructofuranose 6-phosphate(2-) in the intracellular. D-glucosamine-6-phosphate aminohydrolase (ketol isomerizing) (EC 3.5.99.6), encoded by SSUA7_0589 or SSUA7_0504.
- beta-D-fructofuranose 6-phosphate(2-) <=> alpha-D-glucose 6-phosphate(2-) in the intracellular. alpha-D-Glucose 6-phosphate ketol-isomerase (EC 5.3.1.9), encoded by SSUA7_1868.
- 2 H(+) + alpha-D-glucose 6-phosphate(2-) + Protein histidine <=> D-glucopyranose + Protein N(pi)-phospho-L-histidine in the intracellular. Protein-N(pai)-phosphohistidine:sugar N(pai)-phosphotransferase (EC 2.7.1.69), encoded by SSUA7_0359 or SSUA7_1243.
- 2 H(+) + D-mannopyranose 6-phosphate(2-) + Protein histidine <=> D-mannopyranose + Protein N(pi)-phospho-L-histidine in the intracellular. Protein-N(pai)-phosphohistidine:sugar N(pai)-phosphotransferase (EC 2.7.1.69), encoded by SSUA7_0408 or SSUA7_0409 or SSUA7_0410 or SSUA7_0411 or SSUA7_1604 or SSUA7_1605 or SSUA7_1606.
- 2 H(+) + N-acetyl-beta-muramate 6-phosphate + Protein histidine <=> N-acetylmuramate + Protein N(pi)-phospho-L-histidine in the intracellular. Protein-N(pai)-phosphohistidine:sugar N(pai)-phosphotransferase (EC 2.7.1.69), encoded by SSUA7_0359.
- H(+) + D-mannopyranose 6-phosphate(2-) + ADP <=> D-mannopyranose + ATP in the intracellular. ATP:D-mannose 6-phosphotransferase (EC 2.7.1.1, 2.7.1.7), encoded by SSUA7_0408 or SSUA7_0409 or SSUA7_0410 or SSUA7_0411 or SSUA7_1604 or SSUA7_1605 or SSUA7_1606.
- H(+) + alpha-D-glucose 6-phosphate(2-) + ADP <=> ATP + alpha-D-glucose in the intracellular. ATP:alpha-D-glucose 6-phosphotransferase (EC 2.7.1.1, 2.7.1.2), encoded by SSUA7_0771 or SSUA7_0851.
- an oligophosphate + alpha-D-glucose <=> an oligophosphate + alpha-D-glucose 6-phosphate(2-) in the intracellular. Polyphosphate:D-glucose 6-phosphotransferase (EC 2.7.1.63), encoded by SSUA7_0771 or SSUA7_0851.
- H(+) + ADP + beta-D-fructofuranose 6-phosphate(2-) <=> beta-D-fructofuranose + ATP in the intracellular. ATP:D-fructose 6-phosphotransferase (EC 2.7.1.1, 2.7.1.4), encoded by SSUA7_1640.
- beta-D-fructofuranose 6-phosphate(2-) <=> D-mannopyranose 6-phosphate(2-) in the intracellular. D-mannose-6-phosphate aldose-ketose-isomerase (EC 5.3.1.8), encoded by SSUA7_1439.
- H2O + N-acetyl-D-glucosamine 6-phosphate <=> acetate + 2-ammonio-2-deoxy-D-glucopyranose 6-phosphate(1-) in the intracellular. N-Acetyl-D-glucosamine-6-phosphate amidohydrolase (EC 3.5.1.25), encoded by SSUA7_1109.
- alpha-D-glucosamine 1-phosphate(1-) <=> 2-ammonio-2-deoxy-D-glucopyranose 6-phosphate(1-) in the intracellular. D-Glucosamine 1-phosphate 1,6-phosphomutase (EC 5.4.2.10, 5.4.2.2), encoded by SSUA7_1305.
- H(+) + diphosphate(3-) + UDP-alpha-D-galactose <=> H(+) + UTP (3-) + alpha-D-galactose 1-phosphate(2-) in the intracellular. UTP:alpha-D-galactose-1-phosphate uridylyltransferase (EC 2.7.7.10), encoded by SSUA7_0333.
- H(+) + alpha-D-galactose 1-phosphate(2-) + ADP <=> ATP + D-galactopyranose in the intracellular. ATP:D-galactose 1-phosphotransferase (EC 2.7.1.6), encoded by SSUA7_0332.
- H(+) + diphosphate(3-) + CMP-N-acetyl-beta-neuraminate <=> N-acetylneuraminate + CTP(3-) in the intracellular. CTP:N-acetylneuraminate cytidylyltransferase (EC 2.7.7.43), encoded by SSUA7_0541.
- H2O + N-acetyl-alpha-D-mannosamine + phosphoenolpyruvate <=> N-acetylneuraminate + phosphate in the intracellular. phosphoenolpyruvate:N-acetyl-D-mannosamine C-(1-carboxyvinyl)transferase (phosphate-hydrolysing, 2-carboxy-2-oxoethyl-forming) (EC 2.5.1.56, 4.1.3.19), encoded by SSUA7_0538.
- pyruvate + N-acetyl-alpha-D-mannosamine <=> N-acetylneuraminate in the intracellular. D-Mannitol:NAD+ 2-oxidoreductase (EC 4.1.3.3), encoded by SSUA7_0865.
- H(+) + diphosphate(3-) + CMP-N-glycoloyl-beta-neuraminate(2-) <=> N-glycoloylneuraminate + CTP(3-) in the intracellular. CTP:N-glycoloylneuraminate cytidylyltransferase (EC 2.7.7.43), encoded by SSUA7_0541.
- H2O + UDP-N-acetyl-alpha-D-glucosamine(2-) <=> H(+) + UDP + N-acetyl-alpha-D-mannosamine in the intracellular. UDP-N-acetyl-D-glucosamine 2-epimerase (EC 3.2.1.-, 3.2.1.183, 5.1.3.14), encoded by SSUA7_0539.
- UDP-N-acetyl-alpha-D-glucosamine(2-) <=> UDP-N-acetyl-alpha-D-mannosamine in the intracellular. UDP-N-acetyl-D-glucosamine 2-epimerase (EC 5.1.3.14), encoded by SSUA7_0539.
- UDP-N-acetyl-alpha-D-glucosamine(2-) + phosphoenolpyruvate <=> UDP-N-acetyl-3-O-(1-carboxylatovinyl)-alpha-D-glucosamine + phosphate in the intracellular. Phosphoenolpyruvate:UDP-N-acetyl-D-glucosamine 1-carboxyvinyl-transferase (EC 2.5.1.7), encoded by SSUA7_1024 or SSUA7_1451.
- H(+) + NADH(2-) + UDP-N-acetyl-3-O-(1-carboxylatovinyl)-alpha-D-glucosamine <=> UDP-N-acetyl-alpha-D-muramate + NAD(+) in the intracellular. UDP-N-acetylmuramate:NADP+ oxidoreductase (EC 1.1.1.158), encoded by SSUA7_0746.
- H(+) + UDP-N-acetyl-3-O-(1-carboxylatovinyl)-alpha-D-glucosamine + NADPH <=> NADP(+) + UDP-N-acetyl-alpha-D-muramate in the intracellular. UDP-N-acetylmuramate:NADP+ oxidoreductase (EC 1.1.1.158), encoded by SSUA7_0746.
- N-acetyl-D-glucosamine 6-phosphate <=> N-acetyl-D-mannosamine-6-phosphate in the intracellular. N-Acetyl-D-glucosamine 6-phosphate 2-epimerase (EC 5.1.3.9), encoded by SSUA7_1244.
- N-acetyl-D-mannosamine-6-phosphate + H2O + phosphoenolpyruvate <=> N-acetylneuraminate-9-phosphate + phosphate in the intracellular. phosphoenolpyruvate:N-acetyl-D-mannosamine-6-phosphate C-(1-carboxyvinyl)transferase (phosphate-hydrolysing, 2-carboxy-2-oxoethyl-forming) (EC 2.5.1.56, 2.5.1.57), encoded by SSUA7_0538.
- (R)-lactate + N-acetyl-D-glucosamine 6-phosphate <=> N-acetyl-beta-muramate 6-phosphate + H2O in the intracellular. N-acetylmuramate 6-phosphate hydro-lyase (N-acetyl-D-glucosamine 6-phosphate forming) (EC 4.2.1.126), encoded by SSUA7_1754.
- N,N'-diacetylchitobiose + H2O <=> 2 N-acetyl-D-glucosamine in the intracellular. chitobiose N-acetylglucosaminohydrolase (EC 3.2.1.52), encoded by SSUA7_0585 or SSUA7_1011 or SSUA7_1012.